One subsystem of Nmeningitidis (ParkinsonLab/Architect), a genome-scale metabolic model of an organism or community that the file does not name: 3 reactions and 2 genes.

1. trans-3-Chloro-2-propene-1-ol:NAD+ oxidoreductase, EC 1.1.1.1
   trans-3-Chloro-2-propene-1-ol; trans-3-Chloroallyl alcohol + NAD+; NAD; Nicotinamide adenine dinucleotide; DPN; Diphosphopyridine nucleotide; Nadide; beta-NAD+ ⇌ trans-3-Chloroallyl aldehyde; trans-3-Chloro-2-propenal + NADH; DPNH; Reduced nicotinamide adenine dinucleotide + H+; Hydron  (cytosol)
   Genes: AAF41679_pep_chromosome_ASM880v1_Chromosome_1321440_1322576_1_gene_NMB1304_transcript_AAF41679_gene_biotype_protein_coding_transcript_biotype_protein_coding_description_alcohol_dehydrogenase__class_III or AAF40975_pep_chromosome_ASM880v1_Chromosome_570557_571603__1_gene_NMB0546_transcript_AAF40975_gene_biotype_protein_coding_transcript_biotype_protein_coding_gene_symbol_adhP_description_alcohol_dehydrogenase__propanol_preferring

2. cis-3-chloro-2-propene-1-ol:NAD+ oxidoreductase, EC 1.1.1.1
   cis-3-Chloro-2-propene-1-ol; cis-3-Chloroallyl alcohol + NAD+; NAD; Nicotinamide adenine dinucleotide; DPN; Diphosphopyridine nucleotide; Nadide; beta-NAD+ ⇌ cis-3-Chloroallyl aldehyde; cis-3-Chloro-2-propenal + NADH; DPNH; Reduced nicotinamide adenine dinucleotide + H+; Hydron  (cytosol)
   Genes: AAF41679_pep_chromosome_ASM880v1_Chromosome_1321440_1322576_1_gene_NMB1304_transcript_AAF41679_gene_biotype_protein_coding_transcript_biotype_protein_coding_description_alcohol_dehydrogenase__class_III or AAF40975_pep_chromosome_ASM880v1_Chromosome_570557_571603__1_gene_NMB0546_transcript_AAF40975_gene_biotype_protein_coding_transcript_biotype_protein_coding_gene_symbol_adhP_description_alcohol_dehydrogenase__propanol_preferring

3. R09149
   Trichloroethanol; 2,2,2-Trichloroethanol ⇌ Chloral; Trichloroacetaldehyde + 2 H+; Hydron  (cytosol)

Genes: AAF41679_pep_chromosome_ASM880v1_Chromosome_1321440_1322576_1_gene_NMB1304_transcript_AAF41679_gene_biotype_protein_coding_transcript_biotype_protein_coding_description_alcohol_dehydrogenase__class_III, AAF40975_pep_chromosome_ASM880v1_Chromosome_570557_571603__1_gene_NMB0546_transcript_AAF40975_gene_biotype_protein_coding_transcript_biotype_protein_coding_gene_symbol_adhP_description_alcohol_dehydrogenase__propanol_preferring

Subsystem: Chloroalkane and chloroalkene degradation